One subsystem of iPfu, Genome-scale metabolic model of Pyrococcus furiosus Strain DSM 3638 (zhanglab/GEM-iPfu), a genome-scale metabolic model of an organism or community that the file does not name: 5 reactions and 4 genes.

reaction | equation | compartment | EC | gene rule | PMID
ATP:dephospho-CoA 3-phosphotransferase | ATP + Dephospho-CoA ⇌ ADP + Coenzyme A (CoA) | cytosol | 2.7.1.24 | PF1294 | -
Pantoate kinase (PoK) | ATP + (R)-Pantoate (Pant) ⇌ ADP + 4-phosphopantoate | cytosol | 2.7.1.169 | PF1869 | 22940806
Phosphopantothenate synthetase (PPS) | ATP + beta-Alanine (Ala-beta) + 4-phosphopantoate ⇌ Diphosphate + AMP + D-4'-Phosphopantothenate | cytosol | 6.3.2.36 | PF1387 | 22940806
(R)-4-Phosphopantothenate:L-cysteine ligase | CTP + L-Cysteine (Cys-L) + D-4'-Phosphopantothenate ⇌ Diphosphate + CMP + N-((R)-4-Phosphopantothenoyl)-L-cysteine | cytosol | 6.3.2.5 | PF1440 | -
N-[(R)-4-Phosphopantothenoyl]-L-cysteine carboxy-lyase | N-((R)-4-Phosphopantothenoyl)-L-cysteine ⇌ CO2 + Pantetheine 4'-phosphate | cytosol | 4.1.1.36 | PF1440 | -

Subsystem: "Coenzyme A Biosynthesis"